One subsystem of GCA_030284685.1 (dienerlab/2026_strain_course), a genome-scale metabolic model of an organism or community that the file does not name: 3 reactions and 1 gene.

1. 3-oxoadipate:NAD+ oxidoreductase, EC 1.3.1.32
   H+ + NADH + Maleylacetate -> NAD + 3-Oxoadipate  (cytosol)
   Genes: JASUZV010000005_1_59

2. 3-oxoadipate:NADP+ oxidoreductase, EC 1.3.1.32
   H+ + NADPH + Maleylacetate -> NADP + 3-Oxoadipate  (cytosol)
   Genes: JASUZV010000005_1_59

3. maleylacetate reductase, EC 1.3.1.32
   H+ + NADH + 5-Methylmaleylacetate -> NAD + 2-Methyl-3-oxoadipate  (cytosol)
   Genes: JASUZV010000005_1_59

Subsystem: 3-chlorocatechol degradation II (ortho)